Citric Acid Cycle in an organism or community that the file does not name
Subsystem of YH_bin_32_pep (JianfengLiu1/Biohydrogen_GEMs_iMeta), a genome-scale metabolic model of an organism or community that the file does not name. It holds 9 reactions and 7 genes.
The model file names no subsystems; reactions are grouped by the subsystem or pathway that their identifiers have in BiGG, VMH, KEGG or MetaCyc, so a group may be only a fragment of its pathway.

- 2-Demethylmenaquinol 8 + Fumarate → 2-Demethylmenaquinone 8 + Succinate in the cytosol. Fumarate reductase (EC 1.3.99.1), no gene assigned. MetaNetX MNXR99639.
- Fumarate + H2O ⇌ L-Malate in the cytosol. Fumarase (EC 4.2.1.2), encoded by YH_bin_32_GM000213 and YH_bin_32_GM000214. Rhea 12460, 12461; KEGG R01082; MetaNetX MNXR99705.
- L-Malate + NAD+ ⇌ H+ + NADH + Oxaloacetate in the cytosol. Malate dehydrogenase (EC 1.1.1.299, 1.1.1.37), encoded by YH_bin_32_GM002154. Rhea 21432, 21433; KEGG R00342; MetaNetX MNXR101439.
- Acetyl-CoA + H2O + Oxaloacetate → Citrate + CoA + H+ in the cytosol. Citrate synthase (EC 2.3.3.1, 2.3.3.16, 2.3.3.3), encoded by YH_bin_32_GM001610. Rhea 16845, 16846; KEGG R00351; MetaNetX MNXR96920.
- Citrate ⇌ Isocitrate in the cytosol. Aconitate hydratase (EC 4.2.1.3), encoded by YH_bin_32_GM002198. Rhea 10336, 10337; KEGG R01324; MetaNetX MNXR95384.
- Cis-Aconitate + H2O ⇌ Isocitrate in the cytosol. Aconitase (half-reaction B, Isocitrate hydro-lyase) (EC 4.2.1.3), encoded by YH_bin_32_GM002198. Rhea 22144, 22145; KEGG R01900; MetaNetX MNXR95387.
- Isocitrate + NADP+ ⇌ 2-Oxoglutarate + CO2 + NADPH in the cytosol. Isocitrate dehydrogenase (NADP) (EC 1.1.1.42), encoded by YH_bin_32_GM000272. Rhea 19629, 19630; KEGG R00267; MetaNetX MNXR100781.
- 2-Oxoglutarate + CoA + NAD+ → CO2 + NADH + Succinyl-CoA in the cytosol. 2-Oxogluterate dehydrogenase (EC 1.2.1.52, 1.2.4.2, 1.8.1.4, 2.3.1.61), encoded by YH_bin_32_GM002083. Rhea 27786, 27787; KEGG R08549; MetaNetX MNXR95655.
- Citrate ⇌ Cis-Aconitate + H2O in the cytosol. Aconitase (half-reaction A, Citrate hydro-lyase) (EC 4.2.1.3), encoded by YH_bin_32_GM002198. Rhea 10228, 10229; KEGG R01325; MetaNetX MNXR95386.